Pantothenate and CoA biosynthesis in Carnobacterium maltaromaticum
Subsystem of Carnobacterium_maltaromaticum_A42_bc86__testmultiplegenomes.RAST.fbamodel (TheMEMOLab/SalmonMicrobialGenomeAtlas_SMGA), a genome-scale metabolic model of Carnobacterium maltaromaticum. It holds 10 reactions and 11 genes.
The model file names no subsystems; reactions are grouped by the subsystem or pathway that their identifiers have in BiGG, VMH, KEGG or MetaCyc, so a group may be only a fragment of its pathway.

1. CoA:apo-[acyl-carrier-protein] pantetheinephosphotransferase (rxn06023_c0), EC 2.7.8.-, 2.7.8.7
   CoA + apo-ACP <-> Adenosine 3-5-bisphosphate + ACP  (cytosol_0)
   Genes: Carnobacterium_maltaromaticum_A42_bc86__testmultiplegenomes.RAST.CDS.804

2. ATP:pantothenate 4'-phosphotransferase (rxn12510_c0), EC 2.7.1.33
   ATP + PAN -> ADP + H+ + 4-phosphopantothenate  (cytosol_0)
   Genes: Carnobacterium_maltaromaticum_A42_bc86__testmultiplegenomes.RAST.CDS.3607 or Carnobacterium_maltaromaticum_A42_bc86__testmultiplegenomes.RAST.CDS.3606 or Carnobacterium_maltaromaticum_A42_bc86__testmultiplegenomes.RAST.CDS.3608

3. 4 Phosphopantothenate L cysteine ligase (rxn09177_c0), EC 6.3.2.5
   CTP + L-Cysteine + 4-phosphopantothenate -> PPi + CMP + 2 H+ + (R)-4'-Phosphopantothenoyl-L-cysteine  (cytosol_0)
   Genes: Carnobacterium_maltaromaticum_A42_bc86__testmultiplegenomes.RAST.CDS.1869 or Carnobacterium_maltaromaticum_A42_bc86__testmultiplegenomes.RAST.CDS.1870

4. N-[(R)-4'-Phosphopantothenoyl]-L-cysteine carboxy-lyase (rxn02341_c0), EC 4.1.1.36
   H+ + (R)-4'-Phosphopantothenoyl-L-cysteine -> CO2 + Phosphopantetheine  (cytosol_0)
   Genes: Carnobacterium_maltaromaticum_A42_bc86__testmultiplegenomes.RAST.CDS.1869 or Carnobacterium_maltaromaticum_A42_bc86__testmultiplegenomes.RAST.CDS.1870

5. ATP:pantetheine-4'-phosphate adenylyltransferase (rxn02175_c0), EC 2.7.7.3
   ATP + Phosphopantetheine -> PPi + Dephospho-CoA  (cytosol_0)
   Genes: Carnobacterium_maltaromaticum_A42_bc86__testmultiplegenomes.RAST.CDS.1779 or Carnobacterium_maltaromaticum_A42_bc86__testmultiplegenomes.RAST.CDS.1778

6. ATP:dephospho-CoA 3'-phosphotransferase (rxn00100_c0), EC 2.7.1.24
   ATP + Dephospho-CoA -> ADP + CoA + H+  (cytosol_0)
   Genes: Carnobacterium_maltaromaticum_A42_bc86__testmultiplegenomes.RAST.CDS.1467

7. 4 Phosphopantothenate L cysteine ligase (rxn12512_c0), EC 6.3.2.5, 6.3.2.51
   ATP + L-Cysteine + 4-phosphopantothenate -> PPi + AMP + 2 H+ + (R)-4'-Phosphopantothenoyl-L-cysteine  (cytosol_0)
   Genes: Carnobacterium_maltaromaticum_A42_bc86__testmultiplegenomes.RAST.CDS.1869 or Carnobacterium_maltaromaticum_A42_bc86__testmultiplegenomes.RAST.CDS.1870

8. ATP:pantothenate 4'-phosphotransferase (rxn02128_c0), EC 2.7.1.33, 2.7.1.34
   ATP + Pantetheine -> ADP + H+ + Phosphopantetheine  (cytosol_0)
   Genes: Carnobacterium_maltaromaticum_A42_bc86__testmultiplegenomes.RAST.CDS.3606 or Carnobacterium_maltaromaticum_A42_bc86__testmultiplegenomes.RAST.CDS.3608 or Carnobacterium_maltaromaticum_A42_bc86__testmultiplegenomes.RAST.CDS.3607

9. 2,3-Dihydroxy-3-methylbutanoate:NADP+ oxidoreductase (isomerizing) (rxn02186_c0), EC 1.1.1.86
   NADPH + H+ + ALCTT <-> NADP + 2,3-Dihydroxy-isovalerate  (cytosol_0)
   Genes: Carnobacterium_maltaromaticum_A42_bc86__testmultiplegenomes.RAST.CDS.4566

10. 2,3-Dihydroxy-3-methylbutanoate hydro-lyase (rxn00898_c0), EC 4.2.1.9
   2,3-Dihydroxy-isovalerate -> H2O + 3-Methyl-2-oxobutanoate  (cytosol_0)
   Genes: Carnobacterium_maltaromaticum_A42_bc86__testmultiplegenomes.RAST.CDS.4570